One subsystem of gapseq_com (YunliEricHsieh/IMIC), a genome-scale metabolic model of an organism or community that the file does not name: 7 reactions and 9 genes.
The model file names no subsystems; reactions are grouped by the subsystem or pathway that their identifiers have in BiGG, VMH, KEGG or MetaCyc, so a group may be only a fragment of its pathway.

1. acyl-CoA oxidase
   H+-c0 + strcoa-c0 + O2-c0 -> (2E)-Octadecenoyl-CoA-c0 + H2O2-c0  (c 8)
   Genes: HLX50_03260 or HLX50_14990 or HLX50_20295 or HLX50_22670

2. acyl-CoA oxidase
   Palmitoyl-CoA-c0 + O2-c0 -> (2E)-Hexadecenoyl-CoA-c0 + H2O2-c0  (c 8)
   Genes: HLX50_03260 or HLX50_14990 or HLX50_20295 or HLX50_22670

3. acyl-CoA oxidase
   Myristoyl-CoA-c0 + O2-c0 -> (2E)-Tetradecenoyl-CoA-c0 + H2O2-c0  (c 8)
   Genes: HLX50_03260 or HLX50_14990 or HLX50_20295 or HLX50_22670

4. acyl-CoA oxidase
   Lauroyl-CoA-c0 + O2-c0 -> (2E)-Dodecenoyl-CoA-c0 + H2O2-c0  (c 8)
   Genes: HLX50_22775 and HLX50_22770

5. acyl-CoA oxidase
   Decanoyl-CoA-c0 + O2-c0 -> (2E)-Decenoyl-CoA-c0 + H2O2-c0  (c 8)
   Genes: HLX50_23000

6. 3-Hydroxypropionyl-CoA hydro-lyase
   3-Hydroxypropanoyl-CoA-c0 -> Acrylyl-CoA-c0 + H2O-c0  (c 8)
   Genes: HLX50_09245

7. 3-Hydroxypropionyl-CoA hydro-lyase
   Acrylyl-CoA-c0 + H2O-c0 -> 3-Hydroxypropanoyl-CoA-c0  (c 8)
   Genes: HLX50_07975

Genes: HLX50_09245, HLX50_03260, HLX50_14990, HLX50_20295, HLX50_22670, HLX50_22775, HLX50_22770, HLX50_23000, HLX50_07975

Subsystem: methyl ketone biosynthesis (engineered)